SRR9222331.asm1 (Gibbons-Lab/2021_microbiome_course_data): Carbohydrates and related molecules
Organism: an organism or community that the file does not name
16 reactions and 10 genes.
The model file names no subsystems; reactions are grouped by the subsystem or pathway that their identifiers have in BiGG, VMH, KEGG or MetaCyc, so a group may be only a fragment of its pathway.

reaction | equation | compartment | EC | gene rule | PMID
ALDD3: Aldehyde dehydrogenase  propanal  NAD | H2O + NAD+ + Propanal => 2 H+ + NADH + Propionate (n-C3:0) | cytosol | - | k79_96_12 | -
ALDD31_1: Aldehyde dehydrogenase  aminoacetaldehyde  NAD | Aminoacetaldehyde C2H5NO + H2O + NAD+ => Glycine + 2 H+ + NADH | cytosol | - | k79_96_12 | -
ALDD4x: Aldehyde dehydrogenase  methylmalonate semialdehyde  NAD | H2O + S Methylmalonate semialdehyde + NAD+ => 2 H+ + Methylmalonate + NADH | cytosol | - | k79_96_12 | -
ALDD6: Aldehyde dehydrogenase  hexanal  NAD | H2O + Hexanal + NAD+ => 2 H+ + Hexanoate (n-C6:0) + NADH | cytosol | 1.2.1.3, 1.2.1.36, 1.2.1.48, 1.2.1.5 | k79_96_12 | -
ARABRr: Arabinose reductase | L-Arabinose + H+ + NADPH <=> L Arabinitol + NADP+ | cytosol | 1.1.1.2, 1.1.1.21 | k79_70_162 | -
BG_CELLB: Beta glucosidase  cellobiose | Cellobiose + H2O => 2 D-Glucose | extracellular space | 3.2.1.21, 3.2.1.74 | k79_121_49 or k79_70_165 | -
BG_MADG: Beta glucosidase  methyl alpha D glucoside | H2O + Alpha Methyl D glucoside => D-Glucose + Methanol | extracellular space | 3.2.1.21 | k79_121_49 | -
BG_MBDG: Beta glucosidase | H2O + Beta Methylglucoside => D-Glucose + Methanol | extracellular space | 3.2.1.21 | k79_121_49 | -
GALCTD_1: Galactarate dehydratase | D Galactarate => 5 Dehydro 4 deoxy D glucarate + H2O | cytosol | 4.2.1.42 | k79_106_29 | -
D4DGCD: 5 dehydro 4 deoxyglucarate dehydratase | 5 Dehydro 4 deoxy D glucarate + H+ => 2 5 Dioxopentanoate + CO2 + H2O | cytosol | - | k79_74_26 | -
GLXCBL: Glyoxalate carboligase | 2 Glyoxylate + H+ => 2 Hydroxy 3 oxopropanoate + CO2 | cytosol | 4.1.1.47 | - | -
HOXPRx: 2 hydroxy 3 oxopropionate reductase  NAD | (R)-Glycerate + NAD+ <=> 2 Hydroxy 3 oxopropanoate + H+ + NADH | cytosol | 1.1.1.60 | k79_74_68 | -
INSCR: Inositol catabolic reactions  lumped | 2-Inosose + ATP => ADP + Dihydroxyacetone phosphate + 2 H+ + Malonate semialdehyde | cytosol | - | k79_70_16 | -
MCA: Methyl cis aconitase | 2-Methylcitrate <=> Methylisocitrate | cytosol | - | - | -
MLTG6: Maltodextrin glucosidase  dextrin | Dextrin + 2 H2O => 2 D-Glucose | cytosol | - | k79_53_9 | -
S6PG: Salicin 6 phosphate glucohydrolase | H2O + Salicin 6-phosphate => 2 Hydroxymethyl phenol + D-Glucose 6-phosphate | cytosol | 3.2.1.86 | k79_117_48 or k79_70_165 or (k79_117_48 and k79_70_165) | -